Glycolysis / Gluconeogenesis - Anaplasma marginale Gypsy Plains
KEGG pathway amp00010
Organism: Anaplasma marginale Gypsy Plains (Prokaryotes > Bacteria > Alphaproteobacteria > Anaplasma)
Derived from the reference map by orthology, which does not show that the pathway is active here.
Class: Metabolism > Carbohydrate metabolism

[Pyruvate oxidation, pyruvate => acetyl-CoA (module M00307, complete in this genome)]
(1) Pyruvate + Thiamin diphosphate => 2-(alpha-Hydroxyethyl)thiamine diphosphate. Pyruvate + Thiamin diphosphate <=> 2-(alpha-Hydroxyethyl)thiamine diphosphate + CO2 (R00014, EC 1.2.4.1). Catalysed by pyruvate dehydrogenase E1 component subunit alpha: U128_00370; pyruvate dehydrogenase E1 component subunit beta: U128_05300.
(2) 2-(alpha-Hydroxyethyl)thiamine diphosphate + Enzyme N6-(lipoyl)lysine <=> [Dihydrolipoyllysine-residue acetyltransferase] S-acetyldihydrolipoyllysine + Thiamin diphosphate (R03270, EC 1.2.4.1). Catalysed by pyruvate dehydrogenase E1 component subunit alpha: U128_00370; pyruvate dehydrogenase E1 component subunit beta: U128_05300.
(3) [Dihydrolipoyllysine-residue acetyltransferase] S-acetyldihydrolipoyllysine <=> Acetyl-CoA + Enzyme N6-(dihydrolipoyl)lysine. Acetyl-CoA + Enzyme N6-(dihydrolipoyl)lysine <=> CoA + [Dihydrolipoyllysine-residue acetyltransferase] S-acetyldihydrolipoyllysine (R02569, EC 2.3.1.12). Catalysed by pyruvate dehydrogenase E2 component (dihydrolipoyllysine-residue acetyltransferase): U128_04640.
- Alternative to steps 1-3: Pyruvate => Acetyl-CoA. Pyruvate + CoA + NAD+ <=> Acetyl-CoA + CO2 + NADH + H+ (R00209, EC 1.2.1.104). Catalysed by pyruvate dehydrogenase E1 component subunit alpha: U128_00370; pyruvate dehydrogenase E1 component subunit beta: U128_05300; dihydrolipoyl dehydrogenase: U128_00785, U128_03080; pyruvate dehydrogenase E2 component (dihydrolipoyllysine-residue acetyltransferase): U128_04640.
(4) Enzyme N6-(dihydrolipoyl)lysine <=> Enzyme N6-(lipoyl)lysine. Enzyme N6-(dihydrolipoyl)lysine + NAD+ <=> Enzyme N6-(lipoyl)lysine + NADH + H+ (R07618, EC 1.8.1.4). Catalysed by dihydrolipoyl dehydrogenase: U128_00785, U128_03080.

[Gluconeogenesis, oxaloacetate => fructose-6P (module M00003, partly present)]
(1) Oxaloacetate => Phosphoenolpyruvate. Reaction R00431 or R00726 or R00341. No gene is listed for this step.
(2) Phosphoenolpyruvate <=> 2-Phospho-D-glycerate. 2-Phospho-D-glycerate <=> Phosphoenolpyruvate + H2O (R00658, EC 4.2.1.11). Catalysed by enolase 1/2/3: eno (U128_02330).
(3) 2-Phospho-D-glycerate <=> 3-Phospho-D-glycerate (R01518, EC 5.4.2.12). Catalysed by 2,3-bisphosphoglycerate-independent phosphoglycerate mutase: U128_03095.
(4) 3-Phospho-D-glycerate <=> 3-Phospho-D-glyceroyl phosphate. ATP + 3-Phospho-D-glycerate <=> ADP + 3-Phospho-D-glyceroyl phosphate (R01512, EC 2.7.2.3). Catalysed by phosphoglycerate kinase: U128_05200.
(5) 3-Phospho-D-glyceroyl phosphate <=> D-Glyceraldehyde 3-phosphate. Reaction R01061 or R01063. No gene is listed for this step.
(6) D-Glyceraldehyde 3-phosphate <=> Glycerone phosphate (R01015, EC 5.3.1.1). Catalysed by triosephosphate isomerase (TIM): U128_02160.
(7) Glycerone phosphate + D-Glyceraldehyde 3-phosphate <=> D-Fructose 1,6-bisphosphate. D-Fructose 1,6-bisphosphate <=> Glycerone phosphate + D-Glyceraldehyde 3-phosphate (R01068, EC 4.1.2.13). Catalysed by fructose-bisphosphate aldolase, class I: U128_04645.
(8) D-Fructose 1,6-bisphosphate => D-Fructose 6-phosphate. D-Fructose 1,6-bisphosphate + H2O <=> D-Fructose 6-phosphate + Orthophosphate (R00762, EC 3.1.3.11). Catalysed by fructose-1,6-bisphosphatase II: glpX (U128_03820).

[Further reactions]
- Pyruvate <=> Phosphoenolpyruvate. ATP + Pyruvate + Orthophosphate <=> AMP + Phosphoenolpyruvate + Diphosphate (R00206, EC 2.7.9.1). Catalysed by pyruvate, orthophosphate dikinase: U128_00715.

[Modules complete in this genome]
- Pyruvate oxidation, pyruvate => acetyl-CoA (M00307)
